SciMM904wyr1 (JBEI/jqmm): Methionine Metabolism
Organism: Saccharomyces cerevisiae S288C
20 reactions and 16 genes.

1. Cystathione b lyase  peroxisomal, EC 4.4.1.8
   L-Cystathionine + H2O => L-Homocysteine + Ammonium + Pyruvate  (peroxisome)
   Genes: STR3 [YGL184C]

2. Homoserine O trans acetylase, EC 2.3.1.31
   Acetyl-CoA + L-Homoserine => O-Acetyl-L-homoserine + CoA  (cytosol)
   Genes: MET2 [YNL277W]

3. O acetylhomoserine  thiol  lyase, EC 2.5.1.49
   O-Acetyl-L-homoserine + Methanethiol => Acetate + H+ + L-Methionine  (cytosol)
   Genes: MET17 [YLR303W]

4. Methionine adenosyltransferase, EC 2.5.1.6
   ATP + H2O + L-Methionine => S-Adenosyl-L-methionine + Phosphate + Diphosphate  (cytosol)
   Genes: SAM2 [YDR502C] or SAM1 [YLR180W]

5. Adenosylmethionine decarboxylase, EC 4.1.1.50
   S-Adenosyl-L-methionine + H+ => S-Adenosylmethioninamine + CO2  (cytosol)
   Genes: SPE2 [YOL052C]

6. Diphthine synthase, EC 2.1.1.98
   S-Adenosyl-L-methionine + 2-(3-Carboxy-3-aminopropyl)-L-histidine => S-Adenosyl-L-homocysteine + 2-[3-Carboxy-3-(methylammonio)propyl]-L-histidine + H+  (cytosol)
   Genes: DPH5 [YLR172C]

7. Adenosylhomocysteinase, EC 3.3.1.1
   S-Adenosyl-L-homocysteine + H2O => Adenosine + L-Homocysteine  (cytosol)
   Genes: SAH1 [YER043C]

8. Methionine synthase, EC 2.1.1.13
   5-Methyltetrahydrofolate + L-Homocysteine => H+ + L-Methionine + 5,6,7,8-Tetrahydrofolate  (cytosol)
   Genes: MET6 [YER091C]

9. 5 methyltetrahydropteroyltriglutamate homocysteine S methyltransferase, EC 2.1.1.14
   L-Homocysteine + 5-Methyltetrahydropteroyltri-L-glutamate => Tetrahydropteroyltri-L-glutamate + L-Methionine  (cytosol)
   Genes: MET6 [YER091C]

10. O acetylhomoserine  thiol  lyase, EC 2.5.1.49
   O-Acetyl-L-homoserine + Hydrogen sulfide => Acetate + H+ + L-Homocysteine  (cytosol)
   Genes: MET17 [YLR303W]

11. Metb1 (rev), EC 2.5.1.48
   O-Acetyl-L-homoserine + L-Cysteine => Acetate + L-Cystathionine + H+  (cytosol)
   Genes: STR2 [YJR130C]

12. Cystathionine g lyase, EC 4.4.1.1
   L-Cystathionine + H2O => 2-Oxobutanoate + L-Cysteine + Ammonium  (cytosol)
   Genes: CYS3 [YAL012W]

13. O succinylhomoserine lyase  elimination   reversible, EC 2.5.1.48, 4.2.99.9, 4.3.1
   H2O + O-Succinyl-L-homoserine <=> 2-Oxobutanoate + H+ + Ammonium + Succinate  (cytosol)
   Genes: YML082W

14. O-succinylhomoserine lyase (L-cysteine), EC 2.5.1.48
   L-Cysteine + O-Succinyl-L-homoserine => L-Cystathionine + H+ + Succinate  (cytosol)

15. Cystathionine b-lyase, EC 4.4.1.8
   L-Cystathionine + H2O => L-Homocysteine + Ammonium + Pyruvate  (cytosol)
   Genes: IRC7 [YFR055W]

16. 5  methylthioadenosine phosphorylase, EC 2.4.2.28
   5-Methylthioadenosine + Phosphate => 5-Methylthio-5-deoxy-D-ribose 1-phosphate + Adenine  (cytosol)
   Genes: MEU1 [YLR017W]

17. 5-methylthioribose-1-phosphate isomerase, EC 5.3.1.23
   5-Methylthio-5-deoxy-D-ribose 1-phosphate <=> 5-Methylthio-5-deoxy-D-ribulose 1-phosphate  (cytosol)

18. 5-Methylthio-5-deoxy-D-ribulose 1-phosphate dehydratase, EC 4.2.1.109
   5-Methylthio-5-deoxy-D-ribulose 1-phosphate => 2,3-diketo-5-methylthio-1-phosphopentane + H2O  (cytosol)

19. 2 3 diketo 5 methylthio 1 phosphopentane degradation reaction
   2,3-diketo-5-methylthio-1-phosphopentane + 3 H2O => 2-keto-4-methylthiobutyrate + Formate + 6 H+ + Phosphate  (cytosol)
   Genes: ADI1 [YMR009W] and UTR4 [YEL038W]

20. 2-keto-4-methylthiobutyrate transamination, EC 2.6.1.5, 2.6.1.57
   2-keto-4-methylthiobutyrate + L-Glutamate => 2-Oxoglutarate + L-Methionine  (cytosol)

Genes: SPE2, SAH1, MET17, CYS3, IRC7, STR3, DPH5, ADI1, UTR4, MET2, SAM2, SAM1, STR2, MET6, MEU1, YML082W